# Biosynthesis of secondary metabolites - Siminovitchia fortis (part 1 of 2)
KEGG pathway sfor01110
Organism: Siminovitchia fortis (Prokaryotes > Bacteria > Bacilli > Siminovitchia)
The steps and any description are KEGG's general ones. This genome's genes are matched to them by orthology.
Class: Pathway map

Valine/isoleucine biosynthesis, pyruvate => valine / 2-oxobutanoate => isoleucine (module M00019, complete in this genome):
(1) Pyruvate <=> (S)-2-Acetolactate. (S)-2-Acetolactate + CO2 <=> 2 Pyruvate (R00226, EC 2.2.1.6). Catalysed by acetolactate synthase I/II/III large subunit: QNH23_00265, QNH23_16360, QNH23_17445, ilvB (QNH23_18035); acetolactate synthase I/III small subunit: ilvN (QNH23_18040).
(2) (S)-2-Acetolactate <=> 3-Hydroxy-3-methyl-2-oxobutanoic acid (R05071, EC 1.1.1.86). Catalysed by ketol-acid reductoisomerase: ilvC (QNH23_18045).
(3) 3-Hydroxy-3-methyl-2-oxobutanoic acid <=> (R)-2,3-Dihydroxy-3-methylbutanoate. (R)-2,3-Dihydroxy-3-methylbutanoate + NADP+ <=> 3-Hydroxy-3-methyl-2-oxobutanoic acid + NADPH + H+ (R04440, EC 1.1.1.86). Catalysed by ketol-acid reductoisomerase: ilvC.
Alternative to steps 2-3: (S)-2-Acetolactate => (R)-2,3-Dihydroxy-3-methylbutanoate. (R)-2,3-Dihydroxy-3-methylbutanoate + NADP+ <=> (S)-2-Acetolactate + NADPH + H+ (R04439, EC 1.1.1.86). Catalysed by ketol-acid reductoisomerase: ilvC.
(4) (R)-2,3-Dihydroxy-3-methylbutanoate <=> 3-Methyl-2-oxobutanoic acid. (R)-2,3-Dihydroxy-3-methylbutanoate <=> 3-Methyl-2-oxobutanoic acid + H2O (R04441, EC 4.2.1.9). Catalysed by dihydroxy-acid dehydratase: ilvD (QNH23_18030).
(5) 3-Methyl-2-oxobutanoic acid <=> L-Valine. L-Valine + 2-Oxoglutarate <=> 3-Methyl-2-oxobutanoic acid + L-Glutamate (R01214, EC 2.6.1.42). Catalysed by branched-chain amino acid aminotransferase: QNH23_06880, ilvE (QNH23_18025).
(6) New starting compound: 2-Oxobutanoate <=> (S)-2-Aceto-2-hydroxybutanoate. Pyruvate + 2-Oxobutanoate <=> (S)-2-Aceto-2-hydroxybutanoate + CO2 (R08648, EC 2.2.1.6). Catalysed by acetolactate synthase I/II/III large subunit: QNH23_00265, QNH23_16360, QNH23_17445, ilvB; acetolactate synthase I/III small subunit: ilvN.
(7) (S)-2-Aceto-2-hydroxybutanoate <=> (R)-3-Hydroxy-3-methyl-2-oxopentanoate (R05069, EC 1.1.1.86). Catalysed by ketol-acid reductoisomerase: ilvC.
(8) (R)-3-Hydroxy-3-methyl-2-oxopentanoate <=> (R)-2,3-Dihydroxy-3-methylpentanoate. (R)-2,3-Dihydroxy-3-methylpentanoate + NADP+ <=> (R)-3-Hydroxy-3-methyl-2-oxopentanoate + NADPH + H+ (R05068, EC 1.1.1.86). Catalysed by ketol-acid reductoisomerase: ilvC.
(9) (R)-2,3-Dihydroxy-3-methylpentanoate <=> (S)-3-Methyl-2-oxopentanoic acid. (R)-2,3-Dihydroxy-3-methylpentanoate <=> (S)-3-Methyl-2-oxopentanoic acid + H2O (R05070, EC 4.2.1.9). Catalysed by dihydroxy-acid dehydratase: ilvD.
(10) (S)-3-Methyl-2-oxopentanoic acid <=> L-Isoleucine. L-Isoleucine + 2-Oxoglutarate <=> (S)-3-Methyl-2-oxopentanoic acid + L-Glutamate (R02199, EC 2.6.1.42). Catalysed by branched-chain amino acid aminotransferase: QNH23_06880, ilvE.

Menaquinone biosynthesis, chorismate (+ polyprenyl-PP) => menaquinol (module M00116, complete in this genome):
(1) Chorismate <=> Isochorismate (R01717, EC 5.4.4.2). Catalysed by menaquinone-specific isochorismate synthase: QNH23_01860.
(2) Isochorismate <=> 2-Succinyl-5-enolpyruvyl-6-hydroxy-3-cyclohexene-1-carboxylate. Isochorismate + 2-Oxoglutarate <=> 2-Succinyl-5-enolpyruvyl-6-hydroxy-3-cyclohexene-1-carboxylate + CO2 (R08165, EC 2.2.1.9). Catalysed by 2-succinyl-5-enolpyruvyl-6-hydroxy-3-cyclohexene-1-carboxylate synthase: menD (QNH23_01865).
(3) 2-Succinyl-5-enolpyruvyl-6-hydroxy-3-cyclohexene-1-carboxylate <=> (1R,6R)-6-Hydroxy-2-succinylcyclohexa-2,4-diene-1-carboxylate. 2-Succinyl-5-enolpyruvyl-6-hydroxy-3-cyclohexene-1-carboxylate <=> (1R,6R)-6-Hydroxy-2-succinylcyclohexa-2,4-diene-1-carboxylate + Pyruvate (R08166, EC 4.2.99.20). Catalysed by 2-succinyl-6-hydroxy-2,4-cyclohexadiene-1-carboxylate synthase: menH (QNH23_01870).
(4) (1R,6R)-6-Hydroxy-2-succinylcyclohexa-2,4-diene-1-carboxylate <=> 2-Succinylbenzoate. 2-Succinylbenzoate + H2O <=> (1R,6R)-6-Hydroxy-2-succinylcyclohexa-2,4-diene-1-carboxylate (R04031, EC 4.2.1.113). Catalysed by o-succinylbenzoate synthase: menC (QNH23_18135), menC (QNH23_18320), menC (QNH23_18380).
(5) 2-Succinylbenzoate <=> 2-Succinylbenzoyl-CoA. ATP + 2-Succinylbenzoate + CoA <=> AMP + Diphosphate + 2-Succinylbenzoyl-CoA (R04030, EC 6.2.1.26). Catalysed by o-succinylbenzoate---CoA ligase: QNH23_01880.
(6) 2-Succinylbenzoyl-CoA <=> 1,4-Dihydroxy-2-naphthoyl-CoA. 2-Succinylbenzoyl-CoA <=> 1,4-Dihydroxy-2-naphthoyl-CoA + H2O (R07263, EC 4.1.3.36). Catalysed by naphthoate synthase: menB (QNH23_01875).
(7) 1,4-Dihydroxy-2-naphthoyl-CoA <=> 1,4-Dihydroxy-2-naphthoate. 1,4-Dihydroxy-2-naphthoyl-CoA + H2O <=> 1,4-Dihydroxy-2-naphthoate + CoA (R07262, EC 3.1.2.28). Catalysed by 1,4-dihydroxy-2-naphthoyl-CoA hydrolase: QNH23_01595.
(8) 1,4-Dihydroxy-2-naphthoate + all-trans-Polyprenyl diphosphate <=> Demethylmenaquinol. all-trans-Polyprenyl diphosphate + 1,4-Dihydroxy-2-naphthoate <=> Demethylmenaquinol + Diphosphate + CO2 (R10757, EC 2.5.1.74). Catalysed by 1,4-dihydroxy-2-naphthoate polyprenyltransferase: QNH23_01855.
(9) Demethylmenaquinol <=> Menaquinol. Demethylmenaquinol + S-Adenosyl-L-methionine <=> Menaquinol + S-Adenosyl-L-homocysteine (R09736, EC 2.1.1.163). Catalysed by demethylmenaquinone methyltransferase / 2-methoxy-6-polyprenyl-1,4-benzoquinol methylase: QNH23_05780.

C5 isoprenoid biosynthesis, non-mevalonate pathway (module M00096, complete in this genome):
(1) D-Glyceraldehyde 3-phosphate + Pyruvate <=> 1-Deoxy-D-xylulose 5-phosphate. Pyruvate + D-Glyceraldehyde 3-phosphate <=> 1-Deoxy-D-xylulose 5-phosphate + CO2 (R05636, EC 2.2.1.7). Catalysed by 1-deoxy-D-xylulose-5-phosphate synthase: dxs (QNH23_05225).
(2) 1-Deoxy-D-xylulose 5-phosphate <=> 2-C-Methyl-D-erythritol 4-phosphate. 2-C-Methyl-D-erythritol 4-phosphate + NADP+ <=> 1-Deoxy-D-xylulose 5-phosphate + NADPH + H+ (R05688, EC 1.1.1.267). Catalysed by 1-deoxy-D-xylulose-5-phosphate reductoisomerase: QNH23_07890.
(3) 2-C-Methyl-D-erythritol 4-phosphate <=> 4-(Cytidine 5'-diphospho)-2-C-methyl-D-erythritol. 2-C-Methyl-D-erythritol 4-phosphate + CTP <=> 4-(Cytidine 5'-diphospho)-2-C-methyl-D-erythritol + Diphosphate (R05633, EC 2.7.7.60). Catalysed by 2-C-methyl-D-erythritol 4-phosphate cytidylyltransferase: ispD (QNH23_15610).
(4) 4-(Cytidine 5'-diphospho)-2-C-methyl-D-erythritol <=> 2-Phospho-4-(cytidine 5'-diphospho)-2-C-methyl-D-erythritol. 4-(Cytidine 5'-diphospho)-2-C-methyl-D-erythritol + ATP <=> 2-Phospho-4-(cytidine 5'-diphospho)-2-C-methyl-D-erythritol + ADP (R05634, EC 2.7.1.148). Catalysed by 4-diphosphocytidyl-2-C-methyl-D-erythritol kinase: ispE (QNH23_15825).
(5) 2-Phospho-4-(cytidine 5'-diphospho)-2-C-methyl-D-erythritol <=> 2-C-Methyl-D-erythritol 2,4-cyclodiphosphate. 2-Phospho-4-(cytidine 5'-diphospho)-2-C-methyl-D-erythritol <=> 2-C-Methyl-D-erythritol 2,4-cyclodiphosphate + CMP (R05637, EC 4.6.1.12). Catalysed by 2-C-methyl-D-erythritol 2,4-cyclodiphosphate synthase: ispF (QNH23_15605).
(6) 2-C-Methyl-D-erythritol 2,4-cyclodiphosphate <=> 1-Hydroxy-2-methyl-2-butenyl 4-diphosphate. 2-C-Methyl-D-erythritol 2,4-cyclodiphosphate + 2 Reduced ferredoxin <=> 1-Hydroxy-2-methyl-2-butenyl 4-diphosphate + H2O + 2 Oxidized ferredoxin (R08689, EC 1.17.7.1). Catalysed by (E)-4-hydroxy-3-methylbut-2-enyl-diphosphate synthase: ispG (QNH23_04940). Alternatively: 1-Hydroxy-2-methyl-2-butenyl 4-diphosphate + H2O + Oxidized flavodoxin <=> 2-C-Methyl-D-erythritol 2,4-cyclodiphosphate + Reduced flavodoxin (R10859, EC 1.17.7.3). Catalysed by (E)-4-hydroxy-3-methylbut-2-enyl-diphosphate synthase: ispG.
(7) 1-Hydroxy-2-methyl-2-butenyl 4-diphosphate <=> Isopentenyl diphosphate. 1-Hydroxy-2-methyl-2-butenyl 4-diphosphate + 2 Reduced ferredoxin + 2 H+ <=> Isopentenyl diphosphate + 2 Oxidized ferredoxin + H2O (R05884, EC 1.17.7.4). Catalysed by 4-hydroxy-3-methylbut-2-en-1-yl diphosphate reductase: QNH23_04895.
(8) Isopentenyl diphosphate <=> Dimethylallyl diphosphate (R01123, EC 5.3.3.2). Catalysed by isopentenyl-diphosphate Delta-isomerase: fni (QNH23_15105).

Siroheme biosynthesis, glutamyl-tRNA => siroheme (module M00846, complete in this genome):
(1) L-Glutamyl-tRNA(Glu) <=> (S)-4-Amino-5-oxopentanoate. L-Glutamyl-tRNA(Glu) + NADPH + H+ <=> (S)-4-Amino-5-oxopentanoate + tRNA(Glu) + NADP+ (R04109, EC 1.2.1.70). Catalysed by glutamyl-tRNA reductase: hemA (QNH23_03610).
(2) (S)-4-Amino-5-oxopentanoate <=> 5-Aminolevulinate. 5-Aminolevulinate <=> (S)-4-Amino-5-oxopentanoate (R02272, EC 5.4.3.8). Catalysed by glutamate-1-semialdehyde 2,1-aminomutase: hemL (QNH23_03635), QNH23_17000.
(3) 5-Aminolevulinate <=> Porphobilinogen. 2 5-Aminolevulinate <=> Porphobilinogen + 2 H2O (R00036, EC 4.2.1.24). Catalysed by porphobilinogen synthase: hemB (QNH23_03630).
(4) Porphobilinogen <=> Hydroxymethylbilane. 4 Porphobilinogen + H2O <=> Hydroxymethylbilane + 4 Ammonia (R00084, EC 2.5.1.61). Catalysed by hydroxymethylbilane synthase: hemC (QNH23_03620).
(5) Hydroxymethylbilane <=> Uroporphyrinogen III. Hydroxymethylbilane <=> Uroporphyrinogen III + H2O (R03165, EC 4.2.1.75). Catalysed by uroporphyrinogen-III synthase: QNH23_03625.
(6) Uroporphyrinogen III <=> Precorrin 2. 2 S-Adenosyl-L-methionine + Uroporphyrinogen III <=> 2 S-Adenosyl-L-homocysteine + Precorrin 2 (R03194, EC 2.1.1.107). Catalysed by uroporphyrin-III C-methyltransferase: cobA (QNH23_17370).
(7) Precorrin 2 <=> Sirohydrochlorin. Precorrin 2 + NAD+ <=> Sirohydrochlorin + NADH + H+ (R03947, EC 1.3.1.76). Catalysed by precorrin-2 dehydrogenase: QNH23_17380.
(8) Sirohydrochlorin <=> Siroheme. Siroheme + 2 H+ <=> Fe2+ + Sirohydrochlorin (R02864, EC 4.99.1.4). Catalysed by sirohydrochlorin ferrochelatase: QNH23_17375.

Shikimate pathway, phosphoenolpyruvate + erythrose-4P => chorismate (module M00022, complete in this genome):
(1) Phosphoenolpyruvate + D-Erythrose 4-phosphate <=> 2-Dehydro-3-deoxy-D-arabino-heptonate 7-phosphate. Phosphoenolpyruvate + D-Erythrose 4-phosphate + H2O <=> 2-Dehydro-3-deoxy-D-arabino-heptonate 7-phosphate + Orthophosphate (R01826, EC 2.5.1.54). Catalysed by 3-deoxy-7-phosphoheptulonate synthase / chorismate mutase: QNH23_05985.
(2) 2-Dehydro-3-deoxy-D-arabino-heptonate 7-phosphate <=> 3-Dehydroquinate. 2-Dehydro-3-deoxy-D-arabino-heptonate 7-phosphate <=> 3-Dehydroquinate + Orthophosphate (R03083, EC 4.2.3.4). Catalysed by 3-dehydroquinate synthase: aroB (QNH23_05795).
(3) 3-Dehydroquinate <=> 3-Dehydroshikimate. 3-Dehydroquinate <=> 3-Dehydroshikimate + H2O (R03084, EC 4.2.1.10). Catalysed by 3-dehydroquinate dehydratase I: aroD (QNH23_05130).
(4) 3-Dehydroshikimate <=> Shikimate. Shikimate + NADP+ <=> 3-Dehydroshikimate + NADPH + H+ (R02413, EC 1.1.1.25). Catalysed by shikimate dehydrogenase: aroE (QNH23_04625).
(5) Shikimate <=> Shikimate 3-phosphate. ATP + Shikimate <=> ADP + Shikimate 3-phosphate (R02412, EC 2.7.1.71). Catalysed by shikimate kinase: QNH23_05135.
(6) Shikimate 3-phosphate <=> 5-O-(1-Carboxyvinyl)-3-phosphoshikimate. Phosphoenolpyruvate + Shikimate 3-phosphate <=> Orthophosphate + 5-O-(1-Carboxyvinyl)-3-phosphoshikimate (R03460, EC 2.5.1.19). Catalysed by 3-phosphoshikimate 1-carboxyvinyltransferase: aroA (QNH23_06005).
(7) 5-O-(1-Carboxyvinyl)-3-phosphoshikimate <=> Chorismate. 5-O-(1-Carboxyvinyl)-3-phosphoshikimate <=> Chorismate + Orthophosphate (R01714, EC 4.2.3.5). Catalysed by chorismate synthase: aroC (QNH23_05990).

Glyoxylate cycle (module M00012, complete in this genome):
(1) Acetyl-CoA + Oxaloacetate <=> Citrate. Citrate + CoA <=> Acetyl-CoA + H2O + Oxaloacetate (R00351, EC 2.3.3.5). Catalysed by 2-methylcitrate synthase: citZ (QNH23_02830).
(2) Citrate <=> cis-Aconitate. Citrate <=> cis-Aconitate + H2O (R01325, EC 4.2.1.3). Catalysed by aconitate hydratase A / 2-methylisocitrate dehydratase: QNH23_04295, acnA (QNH23_07240).
(3) cis-Aconitate <=> Isocitrate. Isocitrate <=> cis-Aconitate + H2O (R01900, EC 4.2.1.3). Catalysed by aconitate hydratase A / 2-methylisocitrate dehydratase: QNH23_04295, acnA.
(4) Isocitrate <=> Glyoxylate. Isocitrate <=> Succinate + Glyoxylate (R00479, EC 4.1.3.1). Catalysed by isocitrate/methylisocitrate lyase: aceA (QNH23_09950).
(5) Acetyl-CoA + Glyoxylate <=> (S)-Malate. (S)-Malate + CoA <=> Acetyl-CoA + H2O + Glyoxylate (R00472, EC 2.3.3.9). Catalysed by malate synthase: QNH23_09960.
(6) (S)-Malate <=> Oxaloacetate. (S)-Malate + NAD+ <=> Oxaloacetate + NADH + H+ (R00342, EC 1.1.1.37). Catalysed by malate dehydrogenase: mdh (QNH23_02840).

Threonine biosynthesis, aspartate => homoserine => threonine (module M00018, complete in this genome):
(1) L-Aspartate <=> 4-Phospho-L-aspartate. ATP + L-Aspartate <=> ADP + 4-Phospho-L-aspartate (R00480, EC 2.7.2.4). Catalysed by aspartate kinase: QNH23_03080, dapG (QNH23_07780).
(2) 4-Phospho-L-aspartate <=> L-Aspartate 4-semialdehyde. L-Aspartate 4-semialdehyde + Orthophosphate + NADP+ <=> 4-Phospho-L-aspartate + NADPH + H+ (R02291, EC 1.2.1.11). Catalysed by aspartate-semialdehyde dehydrogenase: asd (QNH23_07785).
(3) L-Aspartate 4-semialdehyde <=> L-Homoserine. L-Homoserine + NAD+ <=> L-Aspartate 4-semialdehyde + NADH + H+ (R01773, EC 1.1.1.3). Catalysed by homoserine dehydrogenase: QNH23_10865. Alternatively: L-Homoserine + NADP+ <=> L-Aspartate 4-semialdehyde + NADPH + H+ (R01775, EC 1.1.1.3). Catalysed by homoserine dehydrogenase: QNH23_10865.
(4) L-Homoserine <=> O-Phospho-L-homoserine. ATP + L-Homoserine <=> ADP + O-Phospho-L-homoserine (R01771, EC 2.7.1.39). Catalysed by homoserine kinase: thrB (QNH23_10875).
(5) O-Phospho-L-homoserine <=> L-Threonine. O-Phospho-L-homoserine + H2O <=> L-Threonine + Orthophosphate (R01466, EC 4.2.3.1). Catalysed by threonine synthase: thrC (QNH23_10870), QNH23_17270.

Leucine biosynthesis, 2-oxoisovalerate => 2-oxoisocaproate (module M00432, complete in this genome):
(1) 3-Methyl-2-oxobutanoic acid + Acetyl-CoA <=> alpha-Isopropylmalate. alpha-Isopropylmalate + CoA <=> Acetyl-CoA + 3-Methyl-2-oxobutanoic acid + H2O (R01213, EC 2.3.3.13). Catalysed by 2-isopropylmalate synthase: QNH23_18050.
(2) alpha-Isopropylmalate <=> (2R,3S)-3-Isopropylmalate. alpha-Isopropylmalate <=> 2-Isopropylmaleate + H2O (R03968, EC 4.2.1.33). Catalysed by 3-isopropylmalate/(R)-2-methylmalate dehydratase large subunit: leuC (QNH23_18060); 3-isopropylmalate/(R)-2-methylmalate dehydratase small subunit: leuD (QNH23_18065). Then: (2R,3S)-3-Isopropylmalate <=> 2-Isopropylmaleate + H2O (R04001, EC 4.2.1.33). Catalysed by 3-isopropylmalate/(R)-2-methylmalate dehydratase large subunit: leuC; 3-isopropylmalate/(R)-2-methylmalate dehydratase small subunit: leuD.
(3) (2R,3S)-3-Isopropylmalate => 4-Methyl-2-oxopentanoate. (2R,3S)-3-Isopropylmalate + NAD+ <=> (2S)-2-Isopropyl-3-oxosuccinate + NADH + H+ (R04426, EC 1.1.1.85). Catalysed by 3-isopropylmalate dehydrogenase: leuB (QNH23_18055), QNH23_18280. Then: 4-Methyl-2-oxopentanoate + CO2 <=> (2S)-2-Isopropyl-3-oxosuccinate (R01652). Non-enzymatic.

C10-C20 isoprenoid biosynthesis, bacteria (module M00364, complete in this genome):
(1) Dimethylallyl diphosphate + Isopentenyl diphosphate <=> Geranyl diphosphate. Dimethylallyl diphosphate + Isopentenyl diphosphate <=> Diphosphate + Geranyl diphosphate (R01658, EC 2.5.1.1). Catalysed by geranylgeranyl diphosphate synthase, type II: QNH23_05215.
(2) Geranyl diphosphate + Isopentenyl diphosphate <=> trans,trans-Farnesyl diphosphate. Geranyl diphosphate + Isopentenyl diphosphate <=> Diphosphate + trans,trans-Farnesyl diphosphate (R02003, EC 2.5.1.10). Catalysed by geranylgeranyl diphosphate synthase, type II: QNH23_05215.
(3) trans,trans-Farnesyl diphosphate + Isopentenyl diphosphate <=> Geranylgeranyl diphosphate. trans,trans-Farnesyl diphosphate + Isopentenyl diphosphate <=> Diphosphate + Geranylgeranyl diphosphate (R02061, EC 2.5.1.29). Catalysed by geranylgeranyl diphosphate synthase, type II: QNH23_05215.

Cysteine biosynthesis, serine => cysteine (module M00021, complete in this genome):
(1) L-Serine <=> O-Acetyl-L-serine. L-Serine + Acetyl-CoA <=> O-Acetyl-L-serine + CoA (R00586, EC 2.3.1.30). Catalysed by serine O-acetyltransferase: cysE (QNH23_15595).
(2) O-Acetyl-L-serine + Hydrogen sulfide <=> L-Cysteine. O-Acetyl-L-serine + Hydrogen sulfide <=> L-Cysteine + Acetate (R00897, EC 2.5.1.47). Catalysed by cysteine synthase: cysK (QNH23_15690).

Histidine biosynthesis, PRPP => histidine (module M00026, partly present):
(1) 5-Phospho-alpha-D-ribose 1-diphosphate <=> 1-(5-Phospho-D-ribosyl)-ATP. 1-(5-Phospho-D-ribosyl)-ATP + Diphosphate <=> ATP + 5-Phospho-alpha-D-ribose 1-diphosphate (R01071, EC 2.4.2.17). Catalysed by ATP phosphoribosyltransferase: hisG (QNH23_10790).
(2) 1-(5-Phospho-D-ribosyl)-ATP <=> Phosphoribosyl-AMP. 1-(5-Phospho-D-ribosyl)-ATP + H2O <=> Phosphoribosyl-AMP + Diphosphate (R04035, EC 3.6.1.31). Catalysed by phosphoribosyl-AMP cyclohydrolase / phosphoribosyl-ATP pyrophosphohydrolase: hisIE (QNH23_10760).
(3) Phosphoribosyl-AMP <=> 5-(5-Phospho-D-ribosylaminoformimino)-1-(5-phosphoribosyl)-imidazole-4-carboxamide. Phosphoribosyl-AMP + H2O <=> 5-(5-Phospho-D-ribosylaminoformimino)-1-(5-phosphoribosyl)-imidazole-4-carboxamide (R04037, EC 3.5.4.19). Catalysed by phosphoribosyl-AMP cyclohydrolase / phosphoribosyl-ATP pyrophosphohydrolase: hisIE.
(4) 5-(5-Phospho-D-ribosylaminoformimino)-1-(5-phosphoribosyl)-imidazole-4-carboxamide <=> N-(5'-Phospho-D-1'-ribulosylformimino)-5-amino-1-(5''-phospho-D-ribosyl)-4-imidazolecarboxamide (R04640, EC 5.3.1.16). Catalysed by phosphoribosylformimino-5-aminoimidazole carboxamide ribotide isomerase: hisA (QNH23_10770).
(5) N-(5'-Phospho-D-1'-ribulosylformimino)-5-amino-1-(5''-phospho-D-ribosyl)-4-imidazolecarboxamide <=> D-erythro-1-(Imidazol-4-yl)glycerol 3-phosphate. N-(5'-Phospho-D-1'-ribulosylformimino)-5-amino-1-(5''-phospho-D-ribosyl)-4-imidazolecarboxamide + L-Glutamine <=> D-erythro-1-(Imidazol-4-yl)glycerol 3-phosphate + 1-(5'-Phosphoribosyl)-5-amino-4-imidazolecarboxamide + L-Glutamate (R04558, EC 4.3.2.10). Catalysed by imidazole glycerol-phosphate synthase subunit HisF: hisF (QNH23_10765).
(6) D-erythro-1-(Imidazol-4-yl)glycerol 3-phosphate <=> 3-(Imidazol-4-yl)-2-oxopropyl phosphate. D-erythro-1-(Imidazol-4-yl)glycerol 3-phosphate <=> 3-(Imidazol-4-yl)-2-oxopropyl phosphate + H2O (R03457, EC 4.2.1.19). Catalysed by imidazoleglycerol-phosphate dehydratase: hisB (QNH23_10775).
(7) 3-(Imidazol-4-yl)-2-oxopropyl phosphate <=> L-Histidinol phosphate. L-Histidinol phosphate + 2-Oxoglutarate <=> 3-(Imidazol-4-yl)-2-oxopropyl phosphate + L-Glutamate (R03243, EC 2.6.1.9). Catalysed by histidinol-phosphate aminotransferase: hisC (QNH23_05995), QNH23_10780.
(8) L-Histidinol phosphate <=> L-Histidinol. Reaction R03013. No gene is listed for this step.
(9) L-Histidinol <=> L-Histidinal. L-Histidinol + NAD+ <=> L-Histidinal + NADH + H+ (R03012, EC 1.1.1.23). Catalysed by histidinol dehydrogenase: hisD (QNH23_10785).
(10) L-Histidinal <=> L-Histidine. L-Histidinal + H2O + NAD+ <=> L-Histidine + NADH + H+ (R01163, EC 1.1.1.23). Catalysed by histidinol dehydrogenase: hisD.

Heme biosynthesis, plants and bacteria, glutamate => heme (module M00121, partly present):
(1) L-Glutamate <=> L-Glutamyl-tRNA(Glu). Reaction R05578. No gene is listed for this step.
(2) L-Glutamyl-tRNA(Glu) <=> (S)-4-Amino-5-oxopentanoate. Reaction R04109 (hemA), as in step 1 of module M00846.
(3) (S)-4-Amino-5-oxopentanoate <=> 5-Aminolevulinate. Reaction R02272 (hemL, QNH23_17000), as in step 2 of module M00846.
(4) 5-Aminolevulinate <=> Porphobilinogen. Reaction R00036 (hemB), as in step 3 of module M00846.
(5) Porphobilinogen <=> Hydroxymethylbilane. Reaction R00084 (hemC), as in step 4 of module M00846.
(6) Hydroxymethylbilane <=> Uroporphyrinogen III. Reaction R03165 (QNH23_03625), as in step 5 of module M00846.
(7) Uroporphyrinogen III <=> Coproporphyrinogen III. Uroporphyrinogen III <=> Coproporphyrinogen III + 4 CO2 (R03197, EC 4.1.1.37). Catalysed by uroporphyrinogen decarboxylase: hemE (QNH23_09750).
(8) Coproporphyrinogen III <=> Protoporphyrinogen IX. Coproporphyrinogen III + 2 S-Adenosyl-L-methionine <=> Protoporphyrinogen IX + 2 CO2 + 2 L-Methionine + 2 5'-Deoxyadenosine (R06895, EC 1.3.98.3). Catalysed by oxygen-independent coproporphyrinogen III oxidase: hemW (QNH23_04705).
(9) Protoporphyrinogen IX <=> Protoporphyrin. Protoporphyrinogen IX + 3 Oxygen <=> Protoporphyrin + 3 Hydrogen peroxide (R03222, EC 1.3.3.4). Catalysed by protoporphyrinogen/coproporphyrinogen III oxidase: hemY (QNH23_09740).
(10) Protoporphyrin <=> Heme. Protoporphyrin + Fe2+ <=> Heme + 2 H+ (R00310, EC 4.98.1.1). Catalysed by protoporphyrin/coproporphyrin ferrochelatase: hemH (QNH23_09745).

Riboflavin biosynthesis, plants and bacteria, GTP => riboflavin/FMN/FAD (module M00125, partly present):
(1) GTP <=> 2,5-Diamino-6-(5-phospho-D-ribosylamino)pyrimidin-4(3H)-one. GTP + 4 H2O <=> Formate + 2,5-Diamino-6-(5-phospho-D-ribosylamino)pyrimidin-4(3H)-one + 2 Orthophosphate (R00425, EC 3.5.4.25). Catalysed by 3,4-dihydroxy 2-butanone 4-phosphate synthase / GTP cyclohydrolase II: QNH23_09935.
(2) 2,5-Diamino-6-(5-phospho-D-ribosylamino)pyrimidin-4(3H)-one <=> 5-Amino-6-(5'-phosphoribosylamino)uracil. 2,5-Diamino-6-(5-phospho-D-ribosylamino)pyrimidin-4(3H)-one + H2O <=> 5-Amino-6-(5'-phosphoribosylamino)uracil + Ammonia (R03459, EC 3.5.4.26). Catalysed by diaminohydroxyphosphoribosylaminopyrimidine deaminase / 5-amino-6-(5-phosphoribosylamino)uracil reductase: ribD (QNH23_09945).
(3) 5-Amino-6-(5'-phosphoribosylamino)uracil <=> 5-Amino-6-(5'-phospho-D-ribitylamino)uracil. 5-Amino-6-(5'-phospho-D-ribitylamino)uracil + NADP+ <=> 5-Amino-6-(5'-phosphoribosylamino)uracil + NADPH + H+ (R03458, EC 1.1.1.193). Catalysed by diaminohydroxyphosphoribosylaminopyrimidine deaminase / 5-amino-6-(5-phosphoribosylamino)uracil reductase: ribD.
(4) 5-Amino-6-(5'-phospho-D-ribitylamino)uracil <=> 5-Amino-6-(1-D-ribitylamino)uracil. Reaction R07280. No gene is listed for this step.
(5) New starting compound: D-Ribulose 5-phosphate <=> L-3,4-Dihydroxybutan-2-one 4-phosphate. D-Ribulose 5-phosphate <=> L-3,4-Dihydroxybutan-2-one 4-phosphate + Formate (R07281, EC 4.1.99.12). Catalysed by 3,4-dihydroxy 2-butanone 4-phosphate synthase / GTP cyclohydrolase II: QNH23_09935.
(6) 5-Amino-6-(1-D-ribitylamino)uracil + L-3,4-Dihydroxybutan-2-one 4-phosphate <=> 6,7-Dimethyl-8-(D-ribityl)lumazine. 5-Amino-6-(1-D-ribitylamino)uracil + L-3,4-Dihydroxybutan-2-one 4-phosphate <=> 6,7-Dimethyl-8-(D-ribityl)lumazine + 2 H2O + Orthophosphate (R04457, EC 2.5.1.78). Catalysed by 6,7-dimethyl-8-ribityllumazine synthase: ribE (QNH23_09930).
(7) 6,7-Dimethyl-8-(D-ribityl)lumazine <=> Riboflavin. 2 6,7-Dimethyl-8-(D-ribityl)lumazine <=> Riboflavin + 5-Amino-6-(1-D-ribitylamino)uracil (R00066, EC 2.5.1.9). Catalysed by riboflavin synthase: ribE (QNH23_09940).
(8) Riboflavin <=> FMN. ATP + Riboflavin <=> ADP + FMN (R00549, EC 2.7.1.26). Catalysed by riboflavin kinase / FMN adenylyltransferase: QNH23_07290, ribF (QNH23_07830).
(9) FMN <=> FAD. ATP + FMN <=> Diphosphate + FAD (R00161, EC 2.7.7.2). Catalysed by riboflavin kinase / FMN adenylyltransferase: QNH23_07290, ribF.

Lysine biosynthesis, DAP aminotransferase pathway, aspartate => lysine (module M00527, partly present):
(1) L-Aspartate <=> 4-Phospho-L-aspartate. Reaction R00480 (QNH23_03080, dapG), as in step 1 of module M00018.
(2) 4-Phospho-L-aspartate <=> L-Aspartate 4-semialdehyde. Reaction R02291 (asd), as in step 2 of module M00018.
(3) L-Aspartate 4-semialdehyde <=> (2S,4S)-4-Hydroxy-2,3,4,5-tetrahydrodipicolinate. L-Aspartate 4-semialdehyde + Pyruvate <=> (2S,4S)-4-Hydroxy-2,3,4,5-tetrahydrodipicolinate + H2O (R10147, EC 4.3.3.7). Catalysed by 4-hydroxy-tetrahydrodipicolinate synthase: dapA (QNH23_07775), dapA (QNH23_12880), hpaI (QNH23_14335).
(4) (2S,4S)-4-Hydroxy-2,3,4,5-tetrahydrodipicolinate <=> 2,3,4,5-Tetrahydrodipicolinate. 2,3,4,5-Tetrahydrodipicolinate + NAD+ + H2O <=> (2S,4S)-4-Hydroxy-2,3,4,5-tetrahydrodipicolinate + NADH + H+ (R04198, EC 1.17.1.8). Catalysed by 4-hydroxy-tetrahydrodipicolinate reductase: dapB (QNH23_05860). Alternatively: 2,3,4,5-Tetrahydrodipicolinate + NADP+ + H2O <=> (2S,4S)-4-Hydroxy-2,3,4,5-tetrahydrodipicolinate + NADPH + H+ (R04199, EC 1.17.1.8). Catalysed by 4-hydroxy-tetrahydrodipicolinate reductase: dapB.
(5) 2,3,4,5-Tetrahydrodipicolinate <=> LL-2,6-Diaminoheptanedioate. Reaction R07613. No gene is listed for this step.
(6) LL-2,6-Diaminoheptanedioate <=> meso-2,6-Diaminoheptanedioate (R02735, EC 5.1.1.7). Catalysed by diaminopimelate epimerase: dapF (QNH23_18405).
(7) meso-2,6-Diaminoheptanedioate <=> L-Lysine. meso-2,6-Diaminoheptanedioate <=> L-Lysine + CO2 (R00451, EC 4.1.1.20). Catalysed by diaminopimelate decarboxylase: lysA (QNH23_05540), QNH23_11190.

Tryptophan biosynthesis, chorismate => tryptophan (module M00023, partly present):
(1) Chorismate <=> Anthranilate. Chorismate + Ammonia <=> Anthranilate + Pyruvate + H2O (R00985, EC 4.1.3.27). Catalysed by anthranilate synthase component I: trpE (QNH23_14210). Alternatively: Chorismate + L-Glutamine <=> Anthranilate + Pyruvate + L-Glutamate (R00986, EC 4.1.3.27). Catalysed by anthranilate synthase component I: trpE.
(2) Anthranilate <=> N-(5-Phospho-D-ribosyl)anthranilate. N-(5-Phospho-D-ribosyl)anthranilate + Diphosphate <=> Anthranilate + 5-Phospho-alpha-D-ribose 1-diphosphate (R01073, EC 2.4.2.18). Catalysed by anthranilate phosphoribosyltransferase: trpD (QNH23_00410).
(3) N-(5-Phospho-D-ribosyl)anthranilate <=> 1-(2-Carboxyphenylamino)-1-deoxy-D-ribulose 5-phosphate (R03509, EC 5.3.1.24). Catalysed by phosphoribosylanthranilate isomerase: QNH23_00420.
(4) 1-(2-Carboxyphenylamino)-1-deoxy-D-ribulose 5-phosphate <=> Indoleglycerol phosphate. 1-(2-Carboxyphenylamino)-1-deoxy-D-ribulose 5-phosphate <=> Indoleglycerol phosphate + CO2 + H2O (R03508, EC 4.1.1.48). Catalysed by indole-3-glycerol phosphate synthase: trpC (QNH23_00415).
(5) Indoleglycerol phosphate <=> L-Tryptophan. L-Serine + Indoleglycerol phosphate <=> L-Tryptophan + D-Glyceraldehyde 3-phosphate + H2O (R02722, EC 4.2.1.20). Catalysed by tryptophan synthase alpha chain: trpA (QNH23_00430); tryptophan synthase beta chain: trpB (QNH23_00425).

Pantothenate biosynthesis, valine/L-aspartate => pantothenate (module M00119, partly present):
(1) L-Valine <=> 3-Methyl-2-oxobutanoic acid. Reaction R01214 (QNH23_06880, ilvE), as in step 5 of module M00019.
(2) 3-Methyl-2-oxobutanoic acid <=> 2-Dehydropantoate. 5,10-Methylenetetrahydrofolate + 3-Methyl-2-oxobutanoic acid + H2O <=> Tetrahydrofolate + 2-Dehydropantoate (R01226, EC 2.1.2.11). Catalysed by 3-methyl-2-oxobutanoate hydroxymethyltransferase: panB (QNH23_05885).
(3) 2-Dehydropantoate <=> (R)-Pantoate. (R)-Pantoate + NADP+ <=> 2-Dehydropantoate + NADPH + H+ (R02472, EC 1.1.1.169). Catalysed by 2-dehydropantoate 2-reductase: QNH23_08530.
(4) New starting compound: L-Aspartate <=> beta-Alanine. L-Aspartate <=> beta-Alanine + CO2 (R00489, EC 4.1.1.15). Catalysed by glutamate decarboxylase: QNH23_11460.
(5) (R)-Pantoate + beta-Alanine <=> Pantothenate. ATP + (R)-Pantoate + beta-Alanine <=> AMP + Diphosphate + Pantothenate (R02473, EC 6.3.2.1). Catalysed by pantoate--beta-alanine ligase: panC (QNH23_05890).

Ornithine-ammonia cycle (module M00978, partly present):
(1) Ammonia <=> L-Glutamine. ATP + L-Glutamate + Ammonia <=> ADP + Orthophosphate + L-Glutamine (R00253, EC 6.3.1.2). Catalysed by glutamine synthetase: glnA (QNH23_07615), QNH23_18195.
(2) L-Glutamine <=> Carbamoyl phosphate. 2 ATP + L-Glutamine + HCO3- + H2O <=> 2 ADP + Orthophosphate + L-Glutamate + Carbamoyl phosphate (R00575, EC 6.3.5.5). Catalysed by carbamoyl-phosphate synthase large subunit: QNH23_07110, carB (QNH23_08340), QNH23_11185; carbamoyl-phosphate synthase small subunit: QNH23_07115, QNH23_08345.
(3) Carbamoyl phosphate <=> L-Citrulline. Carbamoyl phosphate + L-Ornithine <=> Orthophosphate + L-Citrulline (R01398, EC 2.1.3.3). Catalysed by ornithine carbamoyltransferase: argF (QNH23_07105).
(4) L-Citrulline <=> N-(L-Arginino)succinate. ATP + L-Citrulline + L-Aspartate <=> AMP + Diphosphate + N-(L-Arginino)succinate (R01954, EC 6.3.4.5). Catalysed by argininosuccinate synthase: QNH23_02630.
(5) N-(L-Arginino)succinate <=> L-Arginine. N-(L-Arginino)succinate <=> Fumarate + L-Arginine (R01086, EC 4.3.2.1). Catalysed by argininosuccinate lyase: argH (QNH23_02635).
(6) L-Arginine <=> CO2 + Ammonia. Reaction R13308. No gene is listed for this step.

Phenylalanine biosynthesis, chorismate => phenylpyruvate => phenylalanine (module M00024, partly present):
(1) Chorismate <=> Prephenate (R01715, EC 5.4.99.5). Catalysed by chorismate mutase: QNH23_03745; 3-deoxy-7-phosphoheptulonate synthase / chorismate mutase: QNH23_05985.
(2) Prephenate <=> Phenylpyruvate. Prephenate <=> Phenylpyruvate + H2O + CO2 (R01373, EC 4.2.1.51, 4.2.1.91). Catalysed by cyclohexadienyl dehydratase: QNH23_16285; prephenate dehydratase: pheA (QNH23_14220).
(3) Phenylpyruvate <=> L-Phenylalanine. L-Phenylalanine + 2-Oxoglutarate <=> Phenylpyruvate + L-Glutamate (R00694, EC 2.6.1.1, 2.6.1.9). Catalysed by aspartate aminotransferase: QNH23_05905; histidinol-phosphate aminotransferase: hisC, QNH23_10780.

Further reactions:
trans,trans-Farnesyl diphosphate <=> Presqualene diphosphate. 2 trans,trans-Farnesyl diphosphate <=> Diphosphate + Presqualene diphosphate (R00702, EC 2.5.1.21). Catalysed by farnesyl-diphosphate farnesyltransferase: QNH23_15110.
Presqualene diphosphate <=> Squalene. Presqualene diphosphate + NADPH + H+ <=> Diphosphate + Squalene + NADP+ (R02872, EC 2.5.1.21). Catalysed by farnesyl-diphosphate farnesyltransferase: QNH23_15110.
3-Oxo-OPC8-CoA <=> OPC6-CoA. OPC6-CoA + Acetyl-CoA <=> CoA + 3-Oxo-OPC8-CoA (R07891, EC 2.3.1.16). Catalysed by acetyl-CoA acyltransferase: QNH23_01385, QNH23_16140.
3-Oxo-OPC6-CoA <=> OPC4-CoA. OPC4-CoA + Acetyl-CoA <=> CoA + 3-Oxo-OPC6-CoA (R07895, EC 2.3.1.16). Catalysed by acetyl-CoA acyltransferase: QNH23_01385, QNH23_16140.
3-Oxo-OPC4-CoA <=> (+)-7-Isojasmonic acid CoA. (+)-7-Isojasmonic acid CoA + Acetyl-CoA <=> CoA + 3-Oxo-OPC4-CoA (R07899, EC 2.3.1.16). Catalysed by acetyl-CoA acyltransferase: QNH23_01385, QNH23_16140.
Acetyl-CoA <=> Acetoacetyl-CoA. 2 Acetyl-CoA <=> CoA + Acetoacetyl-CoA (R00238, EC 2.3.1.16, 2.3.1.9). Catalysed by acetyl-CoA C-acetyltransferase: QNH23_05410, QNH23_13905, QNH23_17715; acetyl-CoA acyltransferase: QNH23_01385, QNH23_16140.
trans-Anhydromevalonate 5-phosphate <=> Isopentenyl phosphate. trans-Anhydromevalonate 5-phosphate <=> Isopentenyl phosphate + CO2 (R12895, EC 4.1.1.126). Catalysed by flavin prenyltransferase: QNH23_01955.
2-Phosphoglycolate <=> Glycolate. 2-Phosphoglycolate + H2O <=> Glycolate + Orthophosphate (R01334, EC 3.1.3.18). Catalysed by phosphoglycolate phosphatase: QNH23_13970.
Glycolate + Oxygen <=> Glyoxylate + Hydrogen peroxide (R00475, EC 1.1.3.15). Catalysed by glycolate dehydrogenase FAD-linked subunit: QNH23_00275, QNH23_09065; glycolate dehydrogenase FAD-binding subunit: QNH23_09075; glycolate dehydrogenase iron-sulfur subunit: QNH23_00280, QNH23_09070.
Hydrogen peroxide <=> Oxygen. 2 Hydrogen peroxide <=> Oxygen + 2 H2O (R00009, EC 1.11.1.6). Catalysed by catalase: QNH23_07555, katA (QNH23_17265).
Glycine <=> L-Serine. 5,10-Methylenetetrahydrofolate + Glycine + H2O <=> Tetrahydrofolate + L-Serine (R00945, EC 2.1.2.1). Catalysed by glycine hydroxymethyltransferase: glyA (QNH23_02030), glyA (QNH23_17850).
Hydroxypyruvate <=> D-Glycerate. D-Glycerate + NAD+ <=> Hydroxypyruvate + NADH + H+ (R01388, EC 1.1.1.26, 1.1.1.81). Catalysed by glyoxylate reductase: QNH23_02370; glyoxylate/hydroxypyruvate/2-ketogluconate reductase: QNH23_11025, QNH23_14030.
Hydroxypyruvate <=> D-Glycerate. D-Glycerate + NADP+ <=> Hydroxypyruvate + NADPH + H+ (R01392, EC 1.1.1.79, 1.1.1.81). Catalysed by glyoxylate/hydroxypyruvate/2-ketogluconate reductase: QNH23_11025, QNH23_14030.
Glycine <=> Ammonia. Glycine + Tetrahydrofolate + NAD+ <=> 5,10-Methylenetetrahydrofolate + Ammonia + CO2 + NADH + H+ (R01221, EC 1.4.1.27). Catalysed by glycine cleavage system P protein (glycine dehydrogenase) subunit 1: gcvPA (QNH23_05085); glycine cleavage system P protein (glycine dehydrogenase) subunit 2: gcvPB (QNH23_05090); dihydrolipoyl dehydrogenase: lpdA (QNH23_02050), lpdA (QNH23_05270), lpdA (QNH23_08785); glycine cleavage system T protein (aminomethyltransferase): gcvT (QNH23_05080); glycine cleavage system H protein: gcvH (QNH23_01410).
4-Hydroxy-3-polyprenylbenzoate <=> 2-Polyprenylphenol. 2-Polyprenylphenol + CO2 <=> 4-Hydroxy-3-polyprenylbenzoate (R04985, EC 4.1.1.98). Catalysed by flavin prenyltransferase: QNH23_01955.
2-Methoxy-6-all-trans-polyprenyl-1,4-benzoquinol <=> 5-Methoxy-2-methyl-3-(all-trans-polyprenyl)benzene-1,4-diol. S-Adenosyl-L-methionine + 2-Methoxy-6-all-trans-polyprenyl-1,4-benzoquinol <=> S-Adenosyl-L-homocysteine + 5-Methoxy-2-methyl-3-(all-trans-polyprenyl)benzene-1,4-diol (R09737, EC 2.1.1.201). Catalysed by demethylmenaquinone methyltransferase / 2-methoxy-6-polyprenyl-1,4-benzoquinol methylase: QNH23_05780.
Anthraniloyl-CoA <=> 2-Methylquinolin-4-ol. Anthraniloyl-CoA + 2 Malonyl-CoA <=> 2-Methylquinolin-4-ol + 3 CO2 + 3 CoA (R12049, EC 2.3.1.-). Catalysed by acyl carrier protein: acpP (QNH23_08190).
